One subsystem of Escherichia_6 (cgj-tang/MAMBO_MCMC_run), a genome-scale metabolic model of an organism or community that the file does not name: 13 reactions and 6 genes.
The model file names no subsystems; reactions are grouped by the subsystem or pathway that their identifiers have in BiGG, VMH, KEGG or MetaCyc, so a group may be only a fragment of its pathway.

- NADPH + H+ + 1-Hydroxy-2-methyl-2-butenyl 4-diphosphate => H2O + NADP + Isopentenyldiphosphate in the cytosol_0. isopentenyl-diphosphate:NAD(P)+ oxidoreductase (EC 1.17.1.2), encoded by kb|g.3205.peg.1612.
- Isopentenyldiphosphate <=> DMAPP in the cytosol_0. Isopentenyl-diphosphate delta3-delta2-isomerase (EC 5.3.3.2), encoded by kb|g.3205.peg.115.
- Isopentenyldiphosphate + DMAPP => PPi + Geranyldiphosphate in the cytosol_0. Dimethylallyl-diphosphate:isopentenyl-diphosphate (EC 2.5.1.1), encoded by unknown gene.
- Isopentenyldiphosphate + Geranyldiphosphate => PPi + Farnesyldiphosphate in the cytosol_0. Geranyl-diphosphate:isopentenyl-diphosphate geranyltrans-transferase (EC 2.5.1.10), encoded by unknown gene.
- 3 Isopentenyldiphosphate + Farnesyldiphosphate => 3 PPi + all-trans-Hexaprenyl diphosphate in the cytosol_0. Hexaprenyl-pyrophosphate-synthase (EC 2.5.1.83), encoded by unknown gene.
- 8 Isopentenyldiphosphate + Farnesyldiphosphate => 8 PPi + Bactoprenyl diphosphate in the cytosol_0. Undecaprenyl diphosphate synthase (EC 2.5.1.31), encoded by unknown gene.
- NADPH + H+ + 1-Hydroxy-2-methyl-2-butenyl 4-diphosphate => H2O + NADP + DMAPP in the cytosol_0. dimethyallyl diphosphate:NADP+ oxidoreductase (EC 1.17.1.2), encoded by kb|g.3205.peg.1612.
- NADP + 2-C-methyl-D-erythritol4-phosphate <=> NADPH + H+ + 1-deoxy-D-xylulose5-phosphate in the cytosol_0. 1-Deoxy-D-xylulose-5-phosphate isomeroreductase (EC 1.1.1.267), encoded by kb|g.3205.peg.2977.
- NADH + H+ + 1-Hydroxy-2-methyl-2-butenyl 4-diphosphate => H2O + NAD + Isopentenyldiphosphate in the cytosol_0. 1-hydroxy-2-methyl-2-(E)-butenyl 4-diphosphate reductase (ipdp) (EC 1.17.1.2), encoded by kb|g.3205.peg.1612.
- NADH + H+ + 1-Hydroxy-2-methyl-2-butenyl 4-diphosphate => H2O + NAD + DMAPP in the cytosol_0. 1-hydroxy-2-methyl-2-(E)-butenyl 4-diphosphate reductase (dmpp) (EC 1.17.1.2), encoded by kb|g.3205.peg.1612.
- CTP + 2-C-methyl-D-erythritol4-phosphate <=> PPi + 4--cytidine5-diphospho-2-C-methyl-D-erythritol in the cytosol_0. CTP: 2-C-Methyl-D-erythritol 4-phosphate cytidylyltransferase (EC 2.7.7.60), encoded by kb|g.3205.peg.4663.
- ATP + 4--cytidine5-diphospho-2-C-methyl-D-erythritol <=> ADP + 2-phospho-4--cytidine5-diphospho-2-C-methyl-D-erythritol in the cytosol_0. ATP: 4-(Cytidine 5'-diphospho)-2-C-methyl-D-erythritol (EC 2.7.1.148), encoded by kb|g.3205.peg.4902.
- 2-phospho-4--cytidine5-diphospho-2-C-methyl-D-erythritol <=> CMP + 2-C-methyl-D-erythritol2-4-cyclodiphosphate in the cytosol_0. 2-Phospho-4-(cytidine 5'-diphospho)-2-C-methyl-D-erythritol (EC 4.6.1.12), encoded by kb|g.3205.peg.4562.

Subsystem: Terpenoid backbone biosynthesis